Glycosaminoglycan degradation in Lactococcus lactis subsp. lactis (strain KF147)
Subsystem of Path2Models BMID000000141662, a genome-scale metabolic model of Lactococcus lactis subsp. lactis (strain KF147). It holds 2 reactions and 1 gene.
The model assigns no subsystems; reactions are grouped by the KEGG pathway of their KEGG reaction, so a group may be only a fragment of its pathway. Arrows are two-way because the pipeline did not curate directions.

1. R07809_c, EC 3.2.1.52
   H2O + MNXM9280 <-> N-acetyl-D-galactosamine + MNXM9325  (intracellular)
   Genes: LLKF_1607

2. R07810_c, EC 3.2.1.52
   H2O + MNXM7904 <-> N-acetyl-D-galactosamine + MNXM9325  (intracellular)
   Genes: LLKF_1607